Roseibium_suaedae (AuReMe/HoloInteract): NADH repair (prokaryotes)
Organism: Roseibium suaedae
3 reactions and 1 gene.

reaction | equation | compartment | EC | gene rule | PMID
RXN-12753 | NADH + H2O → (S)-NADHX | cytosol | - | - | -
ADP-dependent NAD(P)H-hydrate dehydratase | (S)-NADHX + ADP → H+ + NADH + AMP + phosphate | cytosol | - | BUA94_RS07410 | -
RXN-12754 | NADH + H2O → (R)-NADHX | cytosol | - | - | -